Path2Models BMID000000140336: Monoterpenoid biosynthesis
Organism: Methanohalobium evestigatum (strain DSM 3721 / OCM 161 / Z-7303)
2 reactions.
The model assigns no subsystems; reactions are grouped by the KEGG pathway of their KEGG reaction, so a group may be only a fragment of its pathway. Arrows are two-way because the pipeline did not curate directions.

- Geranyl diphosphate + H2O <=> diphosphate(3-) + (S)-linalool in the intracellular. geranyl-diphosphate diphosphate-lyase [(3S)-linalool-forming] (EC 4.2.3.-, 4.2.3.25), no gene assigned.
- Geranyl diphosphate + H2O <=> diphosphate(3-) + (R)-linalool in the intracellular. geranyl-diphosphate diphosphate-lyase [(3R)-linalool-forming] (EC 4.2.3.26), no gene assigned.